Reactions with no subsystem in Saccharomyces cerevisiae S288C (part 12 of 15)
Subsystem of Model Exported from COBRA Toolbox (hongzhonglu/large_scale_yeast_proteomics_analysis), a genome-scale metabolic model of Saccharomyces cerevisiae S288C. It holds 3275 reactions and 699 genes.

1883. 5-formyltetrahydrofolate:10-formyltetrahydrofolate isomerase (r_1624)
   H2O + ATP + 5-formyltetrahydrofolic acid + 7.88704e-06 YER183C => H+ + phosphate + ADP + 10-formyl-THF  (cytoplasm)
   Genes: FAU1 [YER183C]

1884. prot_YER091C
   85858.9 protein_pool => YER091C  (cytoplasm)

1885. prot_YJR024C
   27426.6 protein_pool => YJR024C  (cytoplasm)

1886. prot_YPR118W
   45019.8 protein_pool => YPR118W  (cytoplasm)

1887. prot_YIL107C
   93416.2 protein_pool => YIL107C  (cytoplasm)

1888. prot_YOL136C
   45317 protein_pool => YOL136C  (cytoplasm)

1889. prot_YGR248W
   28447.4 protein_pool => YGR248W  (cytoplasm)

1890. prot_YHR163W
   27784.2 protein_pool => YHR163W  (cytoplasm)

1891. prot_YLR355C
   44367.9 protein_pool => YLR355C  (cytoplasm)

1892. prot_YKL192C
   13942.6 protein_pool => YKL192C  (cytoplasm)

1893. prot_YIL160C
   44729.9 protein_pool => YIL160C  (cytoplasm)

1894. prot_YPL028W
   41728.2 protein_pool => YPL028W  (cytoplasm)

1895. prot_YMR207C
   241784 protein_pool => YMR207C  (cytoplasm)

1896. prot_YDL141W
   76362 protein_pool => YDL141W  (cytoplasm)

1897. prot_YNR016C
   250351 protein_pool => YNR016C  (cytoplasm)

1898. prot_YBL015W
   58711.4 protein_pool => YBL015W  (cytoplasm)

1899. prot_YAL054C
   79140 protein_pool => YAL054C  (cytoplasm)

1900. prot_YLR153C
   75490.8 protein_pool => YLR153C  (cytoplasm)

1901. prot_YER069W
   94868.2 protein_pool => YER069W  (cytoplasm)

1902. prot_YBR093C
   52857.8 protein_pool => YBR093C  (cytoplasm)

1903. prot_YAR071W
   52757.1 protein_pool => YAR071W  (cytoplasm)

1904. prot_YBR092C
   52775.9 protein_pool => YBR092C  (cytoplasm)

1905. prot_YHR215W
   52699 protein_pool => YHR215W  (cytoplasm)

1906. prot_YPR002W
   57683 protein_pool => YPR002W  (cytoplasm)

1907. prot_YOL140W
   46680.8 protein_pool => YOL140W  (cytoplasm)

1908. prot_YPL148C
   19972.9 protein_pool => YPL148C  (cytoplasm)

1909. prot_YGL205W
   84041.3 protein_pool => YGL205W  (cytoplasm)

1910. prot_YCR048W
   71612.1 protein_pool => YCR048W  (cytoplasm)

1911. prot_YNR019W
   74022 protein_pool => YNR019W  (cytoplasm)

1912. prot_YJL091C
   55465.7 protein_pool => YJL091C  (cytoplasm)

1913. prot_YNL141W
   39634.6 protein_pool => YNL141W  (cytoplasm)

1914. prot_YDR441C
   19985.7 protein_pool => YDR441C  (cytoplasm)

1915. prot_YML022W
   20586.6 protein_pool => YML022W  (cytoplasm)

1916. prot_YJR105W
   36371.9 protein_pool => YJR105W  (cytoplasm)

1917. prot_YML035C
   93300.7 protein_pool => YML035C  (cytoplasm)

1918. adenosine monophosphate deaminase (r_0143)
   H+ + H2O + AMP + 8.71246e-05 YML035C => ammonium + IMP  (cytoplasm)
   Genes: AMD1 [YML035C]

1919. prot_YER043C
   49125 protein_pool => YER043C  (cytoplasm)

1920. prot_YOL052C
   46231.7 protein_pool => YOL052C  (cytoplasm)

1921. prot_YNR058W
   53708.1 protein_pool => YNR058W  (cytoplasm)

1922. prot_YJL005W
   227832 protein_pool => YJL005W  (cytoplasm)

1923. adenylate cyclase (r_0147)
   ATP + 0.000117915 YJL005W => 3',5'-cyclic AMP + diphosphate  (cytoplasm)
   Genes: CYR1 [YJL005W]

1924. prot_YDL166C
   22722.9 protein_pool => YDL166C  (cytoplasm)

1925. adenylate kinase (r_0148_1)
   AMP + ATP + 5.37653e-05 YDL166C => 2 ADP  (cytoplasm)
   Genes: FAP7 [YDL166C]

1926. prot_YDR226W
   24254.6 protein_pool => YDR226W  (cytoplasm)

1927. adenylate kinase (r_0148_2)
   AMP + ATP + 0.000129339 YDR226W => 2 ADP  (cytoplasm)
   Genes: ADK1 [YDR226W]

1928. prot_YER170W
   25193.7 protein_pool => YER170W  (cytoplasm)

1929. prot_YLR359W
   54509.9 protein_pool => YLR359W  (cytoplasm)

1930. prot_YNL220W
   48278.7 protein_pool => YNL220W  (cytoplasm)

1931. prot_YKL001C
   23060.2 protein_pool => YKL001C  (cytoplasm)

1932. prot_YGR247W
   26731.3 protein_pool => YGR247W  (cytoplasm)

1933. ADP-ribose 2,3-cyclic phosphodiesterase (r_0155)
   H2O + 2',3'-cyclic AMP + 8.85719e-06 YGR247W => H+ + adenosine 2'-phosphate  (cytoplasm)
   Genes: CPD1 [YGR247W]

1934. alkaline phosphatase (r_4495)
   H2O + adenosine 2'-phosphate => phosphate + adenosine  (cytoplasm)

1935. prot_YFL030W
   41906.8 protein_pool => YFL030W  (cytoplasm)

1936. prot_YOR335C
   107276 protein_pool => YOR335C  (cytoplasm)

1937. prot_YGR177C
   61897.3 protein_pool => YGR177C  (cytoplasm)

1938. prot_YOR377W
   61035.3 protein_pool => YOR377W  (cytoplasm)

1939. prot_YMR303C
   36731.5 protein_pool => YMR303C  (cytoplasm)

1940. prot_YDR368W
   34754.6 protein_pool => YDR368W  (cytoplasm)

1941. prot_YHR104W
   37118.3 protein_pool => YHR104W  (cytoplasm)

1942. arabinose reductase (r_0205)
   H+ + NADPH + L-arabinose + 0.000218154 YHR104W => NADP(+) + L-arabinitol  (cytoplasm)
   Genes: GRE3 [YHR104W]

1943. L-arabinitol:NAD+ 4-oxidoreductase (L-xylulose-forming) (r_4489)
   NAD + L-arabinitol => H+ + NADH + L-xylulose  (cytoplasm)

1944. xylose reductase (r_1093)
   H+ + NADPH + D-xylose + 0.000199298 YHR104W => NADP(+) + xylitol  (cytoplasm)
   Genes: GRE3 [YHR104W]

1945. prot_YGL256W
   41141.6 protein_pool => YGL256W  (cytoplasm)

1946. prot_YMR083W
   40369 protein_pool => YMR083W  (cytoplasm)

1947. prot_YBR145W
   37647.6 protein_pool => YBR145W  (cytoplasm)

1948. prot_YDL168W
   41041.5 protein_pool => YDL168W  (cytoplasm)

1949. prot_YOL086C
   36848.7 protein_pool => YOL086C  (cytoplasm)

1950. prot_YCR105W
   39348.1 protein_pool => YCR105W  (cytoplasm)

1951. prot_YMR318C
   39617.1 protein_pool => YMR318C  (cytoplasm)

1952. prot_YMR110C
   59978.3 protein_pool => YMR110C  (cytoplasm)

1953. 2-Propyn-1-al:NAD+ oxidoreductase (r_4295_fwd)
   NAD + H2O + 2-Propynal + 4.33731e-06 YMR110C => 2 H+ + NADH + Propynoate  (cytoplasm)
   Genes: HFD1 [YMR110C]

1954. 2-Propyn-1-al:NAD+ oxidoreductase (r_4295_rvs)
   2 H+ + NADH + Propynoate + 2.92145e-05 YMR110C => NAD + H2O + 2-Propynal  (cytoplasm)
   Genes: HFD1 [YMR110C]

1955. D-Glucuronolactone:NAD+ oxidoreductase (r_4296)
   NAD + 2 H2O + D-Glucuronolactone + 1.4496e-05 YMR110C => 3 H+ + NADH + D-Glucarate  (cytoplasm)
   Genes: HFD1 [YMR110C]

1956. 4-Trimethylammoniobutanal:NAD+ 1-oxidoreductase; 4-Trimethylammoniobutanal:NAD+ oxidoreductase (r_4297_fwd)
   NAD + H2O + 4-Trimethylammoniobutanal + 7.38493e-06 YMR110C => 2 H+ + NADH + 4-Trimethylammoniobutanoate  (cytoplasm)
   Genes: HFD1 [YMR110C]

1957. 4-Trimethylammoniobutanal:NAD+ 1-oxidoreductase; 4-Trimethylammoniobutanal:NAD+ oxidoreductase (r_4297_rvs)
   2 H+ + NADH + 4-Trimethylammoniobutanoate + 1.48224e-05 YMR110C => NAD + H2O + 4-Trimethylammoniobutanal  (cytoplasm)
   Genes: HFD1 [YMR110C]

1958. (S)-Methylmalonate semialdehyde:NAD+ oxidoreductase (r_4298_fwd)
   NAD + H2O + (S)-Methylmalonate semialdehyde + 2.11882e-05 YMR110C => 2 H+ + NADH + Methylmalonate  (cytoplasm)
   Genes: HFD1 [YMR110C]

1959. (S)-Methylmalonate semialdehyde:NAD+ oxidoreductase (r_4298_rvs)
   2 H+ + NADH + Methylmalonate + 9.64474e-06 YMR110C => NAD + H2O + (S)-Methylmalonate semialdehyde  (cytoplasm)
   Genes: HFD1 [YMR110C]

1960. Imidazole acetaldehyde:NAD+ oxidoreductase (r_4299_fwd)
   NAD + H2O + Imidazole-4-acetaldehyde + 5.385e-05 YMR110C => 2 H+ + NADH + Imidazole-4-acetate  (cytoplasm)
   Genes: HFD1 [YMR110C]

1961. Imidazole acetaldehyde:NAD+ oxidoreductase (r_4299_rvs)
   2 H+ + NADH + Imidazole-4-acetate + 8.95423e-06 YMR110C => NAD + H2O + Imidazole-4-acetaldehyde  (cytoplasm)
   Genes: HFD1 [YMR110C]

1962. 3alpha,7alpha-Dihydroxy-5beta-cholestan-26-al:NAD+ oxidoreductase (r_4300_fwd)
   NAD + H2O + 3alpha,7alpha-Dihydroxy-5beta-cholestan-26-al + 2.37513e-05 YMR110C => 2 H+ + NADH + 3alpha,7alpha-Dihydroxy-5beta-cholestanate  (cytoplasm)
   Genes: HFD1 [YMR110C]

1963. 3alpha,7alpha-Dihydroxy-5beta-cholestan-26-al:NAD+ oxidoreductase (r_4300_rvs)
   2 H+ + NADH + 3alpha,7alpha-Dihydroxy-5beta-cholestanate + 1.23275e-05 YMR110C => NAD + H2O + 3alpha,7alpha-Dihydroxy-5beta-cholestan-26-al  (cytoplasm)
   Genes: HFD1 [YMR110C]

1964. 5-Hydroxyindoleacetaldehyde:NAD+ oxidoreductase (r_4301_fwd)
   NAD + H2O + 5-Hydroxyindoleacetaldehyde + 4.7616e-05 YMR110C => 2 H+ + NADH + 5-Hydroxyindoleacetate  (cytoplasm)
   Genes: HFD1 [YMR110C]

1965. 5-Hydroxyindoleacetaldehyde:NAD+ oxidoreductase (r_4301_rvs)
   2 H+ + NADH + 5-Hydroxyindoleacetate + 1.37899e-05 YMR110C => NAD + H2O + 5-Hydroxyindoleacetaldehyde  (cytoplasm)
   Genes: HFD1 [YMR110C]

1966. N4-Acetylaminobutanal:NAD+ oxidoreductase (r_4302_fwd)
   NAD + H2O + N4-Acetylaminobutanal + 8.17483e-05 YMR110C => 2 H+ + NADH + 4-Acetamidobutanoate  (cytoplasm)
   Genes: HFD1 [YMR110C]

1967. N4-Acetylaminobutanal:NAD+ oxidoreductase (r_4302_rvs)
   2 H+ + NADH + 4-Acetamidobutanoate + 1.25271e-05 YMR110C => NAD + H2O + N4-Acetylaminobutanal  (cytoplasm)
   Genes: HFD1 [YMR110C]

1968. Fatty aldehyde dehydrogenase HFD1 (EC 1.2.1.3) (r_4303_fwd)
   NAD + H2O + trans-3-Chloroallyl aldehyde + 3.54182e-05 YMR110C => 2 H+ + NADH + trans-3-Chloroacrylic acid  (cytoplasm)
   Genes: HFD1 [YMR110C]

1969. Fatty aldehyde dehydrogenase HFD1 (EC 1.2.1.3) (r_4303_rvs)
   2 H+ + NADH + trans-3-Chloroacrylic acid + 3.91425e-06 YMR110C => NAD + H2O + trans-3-Chloroallyl aldehyde  (cytoplasm)
   Genes: HFD1 [YMR110C]

1970. Fatty aldehyde dehydrogenase HFD1 (EC 1.2.1.3) (r_4304_fwd)
   NAD + H2O + cis-3-Chloroallyl aldehyde + 1.86258e-05 YMR110C => 2 H+ + NADH + cis-3-Chloroacrylic acid  (cytoplasm)
   Genes: HFD1 [YMR110C]

1971. Fatty aldehyde dehydrogenase HFD1 (EC 1.2.1.3) (r_4304_rvs)
   2 H+ + NADH + cis-3-Chloroacrylic acid + 3.02725e-06 YMR110C => NAD + H2O + cis-3-Chloroallyl aldehyde  (cytoplasm)
   Genes: HFD1 [YMR110C]

1972. Chloroacetaldehyde:NAD+ oxidoreductase (r_4305_fwd)
   NAD + H2O + Chloroacetaldehyde + 4.58216e-05 YMR110C => 2 H+ + NADH + Chloroacetic acid  (cytoplasm)
   Genes: HFD1 [YMR110C]

1973. Chloroacetaldehyde:NAD+ oxidoreductase (r_4305_rvs)
   2 H+ + NADH + Chloroacetic acid + 1.11659e-05 YMR110C => NAD + H2O + Chloroacetaldehyde  (cytoplasm)
   Genes: HFD1 [YMR110C]

1974. Aldehyde:NAD+ oxidoreductase (r_4306_fwd)
   NAD + H2O + Perillyl aldehyde + 3.98316e-05 YMR110C => 2 H+ + NADH + Perillic acid  (cytoplasm)
   Genes: HFD1 [YMR110C]

1975. Aldehyde:NAD+ oxidoreductase (r_4306_rvs)
   2 H+ + NADH + Perillic acid + 1.64814e-05 YMR110C => NAD + H2O + Perillyl aldehyde  (cytoplasm)
   Genes: HFD1 [YMR110C]

1976. farnesal:NAD+ oxidoreductase (r_4307_fwd)
   NAD + H2O + 2-trans,6-trans-Farnesal + 6.06248e-05 YMR110C => 2 H+ + NADH + Farnesoic acid  (cytoplasm)
   Genes: HFD1 [YMR110C]

1977. farnesal:NAD+ oxidoreductase (r_4307_rvs)
   2 H+ + NADH + Farnesoic acid + 1.22625e-05 YMR110C => NAD + H2O + 2-trans,6-trans-Farnesal  (cytoplasm)
   Genes: HFD1 [YMR110C]

1978. prot_YMR169C
   55384.6 protein_pool => YMR169C  (cytoplasm)

1979. prot_YMR170C
   55187.2 protein_pool => YMR170C  (cytoplasm)

1980. prot_YPL061W
   54413.4 protein_pool => YPL061W  (cytoplasm)

1981. prot_YOR374W
   56722.9 protein_pool => YOR374W  (cytoplasm)

1982. prot_YER073W
   56692.1 protein_pool => YER073W  (cytoplasm)

1983. prot_YDR481C
   63003.4 protein_pool => YDR481C  (cytoplasm)

1984. alkaline phosphatase (dihydroneopterin) (r_0188)
   3 H2O + 7,8-dihydroneopterin 3'-triphosphate + 7.46049e-05 YDR481C => 2 H+ + 3 phosphate + 7,8-dihydroneopterin  (cytoplasm)
   Genes: PHO8 [YDR481C]

1985. prot_YIR029W
   38713.3 protein_pool => YIR029W  (cytoplasm)

1986. prot_YIR027C
   50125.8 protein_pool => YIR027C  (cytoplasm)

1987. prot_YBR208C
   201830 protein_pool => YBR208C  (cytoplasm)

1988. prot_YBR199W
   54555.3 protein_pool => YBR199W  (cytoplasm)

1989. prot_YBR205W
   47481.8 protein_pool => YBR205W  (cytoplasm)

1990. prot_YDR483W
   51386 protein_pool => YDR483W  (cytoplasm)

1991. prot_YJL139C
   50835.4 protein_pool => YJL139C  (cytoplasm)

1992. prot_YKR061W
   50650.7 protein_pool => YKR061W  (cytoplasm)

1993. prot_YNL029C
   61727.1 protein_pool => YNL029C  (cytoplasm)

1994. prot_YOR099W
   46021.5 protein_pool => YOR099W  (cytoplasm)

1995. prot_YPL053C
   52127.4 protein_pool => YPL053C  (cytoplasm)

1996. prot_YPR026W
   136919 protein_pool => YPR026W  (cytoplasm)

1997. prot_YBR001C
   89678.3 protein_pool => YBR001C  (cytoplasm)

1998. prot_YDR001C
   85878.2 protein_pool => YDR001C  (cytoplasm)

1999. prot_YBR126C
   56147.1 protein_pool => YBR126C  (cytoplasm)

2000. prot_YDR074W
   102975 protein_pool => YDR074W  (cytoplasm)

2001. prot_YML100W
   123017 protein_pool => YML100W  (cytoplasm)

2002. prot_YMR261C
   118834 protein_pool => YMR261C  (cytoplasm)

2003. prot_YBR299W
   68141.4 protein_pool => YBR299W  (cytoplasm)

2004. alpha-glucosidase (r_0198_1)
   H2O + maltose + 7.47444e-06 YBR299W => 2 D-glucose  (cytoplasm)
   Genes: MAL32 [YBR299W]

2005. prot_YGR287C
   68590.6 protein_pool => YGR287C  (cytoplasm)

2006. alpha-glucosidase (r_0198_2)
   H2O + maltose + 3.28541e-06 YGR287C => 2 D-glucose  (cytoplasm)
   Genes: IMA1 [YGR287C]

2007. prot_YGR292W
   68093.3 protein_pool => YGR292W  (cytoplasm)

2008. alpha-glucosidase (r_0198_3)
   H2O + maltose + 5.96385e-06 YGR292W => 2 D-glucose  (cytoplasm)
   Genes: MAL12 [YGR292W]

2009. prot_YIL172C
   68697.8 protein_pool => YIL172C  (cytoplasm)

2010. alpha-glucosidase (r_0198_4)
   H2O + maltose + 1.00375e-05 YIL172C => 2 D-glucose  (cytoplasm)
   Genes: IMA3 [YIL172C]

2011. prot_YJL216C
   67556 protein_pool => YJL216C  (cytoplasm)

2012. alpha-glucosidase (r_0198_5)
   H2O + maltose + 2.44763e-06 YJL216C => 2 D-glucose  (cytoplasm)
   Genes: IMA5 [YJL216C]

2013. prot_YJL221C
   68697.8 protein_pool => YJL221C  (cytoplasm)

2014. alpha-glucosidase (r_0198_6)
   H2O + maltose + 1.77694e-05 YJL221C => 2 D-glucose  (cytoplasm)
   Genes: IMA4 [YJL221C]

2015. prot_YDR242W
   61409.6 protein_pool => YDR242W  (cytoplasm)

2016. amidase (r_0199_1)
   H2O + 4-guanidinobutanamide + 0.000120146 YDR242W => ammonium + 4-guanidinobutanoic acid  (cytoplasm)
   Genes: AMD2 [YDR242W]

2017. Indole-3-acetamide amidohydrolase (r_4228)
   H2O + (Indol-3-yl)acetamide + 0.000302502 YDR242W => ammonium + indole-3-acetate  (cytoplasm)
   Genes: AMD2 [YDR242W]

2018. Probable amidase (EC 3.5.1.4) (r_4230_fwd)
   ammonium + Acrylic acid + 0.000183736 YDR242W => H2O + Acrylamide  (cytoplasm)
   Genes: AMD2 [YDR242W]

2019. Probable amidase (EC 3.5.1.4) (r_4230_rvs)
   H2O + Acrylamide + 5.79674e-05 YDR242W => ammonium + Acrylic acid  (cytoplasm)
   Genes: AMD2 [YDR242W]

2020. Acylamide aminohydrolase (r_4231_fwd)
   H2O + Benzamide + 0.000156778 YDR242W => ammonium + Benzoate  (cytoplasm)
   Genes: AMD2 [YDR242W]

2021. Acylamide aminohydrolase (r_4231_rvs)
   ammonium + Benzoate + 0.000167464 YDR242W => H2O + Benzamide  (cytoplasm)
   Genes: AMD2 [YDR242W]

2022. prot_YMR293C
   50918.1 protein_pool => YMR293C  (cytoplasm)

2023. amidase (r_0199_2)
   H2O + 4-guanidinobutanamide + 1.68802e-05 YMR293C => ammonium + 4-guanidinobutanoic acid  (cytoplasm)
   Genes: HER2 [YMR293C]

2024. prot_YDR354W
   41374 protein_pool => YDR354W  (cytoplasm)

2025. prot_YER090W
   56767.1 protein_pool => YER090W  (cytoplasm)

2026. prot_YKL211C
   53488.8 protein_pool => YKL211C  (cytoplasm)

2027. prot_YDR305C
   24784 protein_pool => YDR305C  (cytoplasm)

2028. Ap4A hydrolase (r_0204_fwd)
   H2O + P(1),P(4)-bis(5'-adenosyl) tetraphosphate + 4.47984e-06 YDR305C => 2 H+ + 2 ADP  (cytoplasm)
   Genes: HNT2 [YDR305C]

2029. Ap4A hydrolase (r_0204_rvs)
   2 H+ + 2 ADP + 0.00018995 YDR305C => H2O + P(1),P(4)-bis(5'-adenosyl) tetraphosphate  (cytoplasm)
   Genes: HNT2 [YDR305C]

2030. prot_YPL111W
   35661.6 protein_pool => YPL111W  (cytoplasm)

2031. prot_YHR018C
   51988.6 protein_pool => YHR018C  (cytoplasm)

2032. prot_YOL058W
   46927.2 protein_pool => YOL058W  (cytoplasm)

2033. prot_YDR341C
   69524.2 protein_pool => YDR341C  (cytoplasm)

2034. prot_YHR091C
   73693.3 protein_pool => YHR091C  (cytoplasm)

2035. prot_YGR124W
   64592.7 protein_pool => YGR124W  (cytoplasm)

2036. prot_YPR145W
   64469.7 protein_pool => YPR145W  (cytoplasm)

2037. prot_YHR019C
   62206.1 protein_pool => YHR019C  (cytoplasm)

2038. prot_YCR024C
   56784.2 protein_pool => YCR024C  (cytoplasm)

2039. prot_YJL130C
   245038 protein_pool => YJL130C  (cytoplasm)

2040. prot_YER052C
   58109.1 protein_pool => YER052C  (cytoplasm)

2041. prot_YLR027C
   46057.1 protein_pool => YLR027C  (cytoplasm)

2042. prot_YKL106W
   51794.8 protein_pool => YKL106W  (cytoplasm)

2043. prot_YDR158W
   39543.3 protein_pool => YDR158W  (cytoplasm)

2044. prot_YLL018C
   63514.8 protein_pool => YLL018C  (cytoplasm)

2045. prot_YPL104W
   75459.9 protein_pool => YPL104W  (cytoplasm)

2046. prot_YDR530C
   36840.4 protein_pool => YDR530C  (cytoplasm)

2047. ATP adenylyltransferase (r_0222)
   H+ + ADP + ATP + 2.68207e-05 YDR530C => phosphate + P(1),P(4)-bis(5'-adenosyl) tetraphosphate  (cytoplasm)
   Genes: APA2 [YDR530C]

2048. prot_YCL050C
   36492.1 protein_pool => YCL050C  (cytoplasm)

2049. ATP adenylyltransferase (r_0223)
   H+ + ADP + GTP + 0.000604298 YCL050C => phosphate + P1-(5'-adenosyl),P4-(5'-guanosyl) tetraphosphate  (cytoplasm)
   Genes: APA1 [YCL050C]

2050. ATP adenylyltransferase (r_0224)
   H+ + GDP + GTP + 0.000630864 YCL050C => phosphate + P(1),P(4)-bis(5'-guanosyl) tetraphosphate  (cytoplasm)
   Genes: APA1 [YCL050C]

2051. prot_YER055C
   32266.1 protein_pool => YER055C  (cytoplasm)

2052. prot_Q0080
   5822.21 protein_pool => Q0080  (cytoplasm)

2053. ATP synthase (r_0226_1)
   3 H+ [cytoplasm] + phosphate [mitochondrion] + ADP [mitochondrion] + 6.16164e-07 Q0080 [cytoplasm] + 6.16164e-07 Q0085 [cytoplasm] + 6.16164e-06 Q0130 [cytoplasm] + 9.24247e-07 YBL099W [cytoplasm] + 3.08082e-07 YBR039W [cytoplasm] + 3.08082e-07 YDL004W [cytoplasm] + 6.16164e-07 YDR298C [cytoplasm] + 3.08082e-07 YDR322C-A [cytoplasm] + 6.16164e-07 YDR377W [cytoplasm] + 9.24247e-07 YJR121W [cytoplasm] + 6.16164e-07 YKL016C [cytoplasm] + 3.08082e-07 YLR295C [cytoplasm] + 6.16164e-07 YML081C-A [cytoplasm] + 6.16164e-07 YPL078C [cytoplasm] + 3.08082e-07 YPL271W [cytoplasm] => 2 H+ [mitochondrion] + H2O [mitochondrion] + ATP [mitochondrion]
   Genes: ATP8 [Q0080] and ATP6 [Q0085] and OLI1 [Q0130] and ATP1 [YBL099W] and ATP3 [YBR039W] and ATP16 [YDL004W] and ATP5 [YDR298C] and TIM11 [YDR322C-A] and ATP17 [YDR377W] and ATP2 [YJR121W] and ATP7 [YKL016C] and ATP14 [YLR295C] and ATP18 [YML081C-A] and ATP4 [YPL078C] and ATP15 [YPL271W]

2054. ATP synthase (r_0226_2)
   3 H+ [cytoplasm] + phosphate [mitochondrion] + ADP [mitochondrion] + 2.216e-07 Q0080 [cytoplasm] + 2.216e-07 Q0085 [cytoplasm] + 2.216e-06 Q0130 [cytoplasm] + 3.32401e-07 YBL099W [cytoplasm] + 1.108e-07 YBR039W [cytoplasm] + 1.108e-07 YDL004W [cytoplasm] + 2.216e-07 YDR298C [cytoplasm] + 2.216e-07 YDR377W [cytoplasm] + 3.32401e-07 YJR121W [cytoplasm] + 2.216e-07 YKL016C [cytoplasm] + 1.108e-07 YLR295C [cytoplasm] + 2.216e-07 YML081C-A [cytoplasm] + 2.216e-07 YPL078C [cytoplasm] + 1.108e-07 YPL271W [cytoplasm] + 1.108e-07 YPR020W [cytoplasm] => 2 H+ [mitochondrion] + H2O [mitochondrion] + ATP [mitochondrion]
   Genes: ATP8 [Q0080] and ATP6 [Q0085] and OLI1 [Q0130] and ATP1 [YBL099W] and ATP3 [YBR039W] and ATP16 [YDL004W] and ATP5 [YDR298C] and ATP17 [YDR377W] and ATP2 [YJR121W] and ATP7 [YKL016C] and ATP14 [YLR295C] and ATP18 [YML081C-A] and ATP4 [YPL078C] and ATP15 [YPL271W] and ATP20 [YPR020W]

2055. ATP synthase (r_0226_3)
   3 H+ [cytoplasm] + phosphate [mitochondrion] + ADP [mitochondrion] + 3.79457e-06 Q0080 [cytoplasm] + 3.79457e-06 Q0085 [cytoplasm] + 3.79457e-05 Q0130 [cytoplasm] + 5.69186e-06 YBL099W [cytoplasm] + 1.89729e-06 YBR039W [cytoplasm] + 1.89729e-06 YDL004W [cytoplasm] + 3.79457e-06 YDR298C [cytoplasm] + 1.89729e-06 YDR322C-A [cytoplasm] + 3.79457e-06 YDR377W [cytoplasm] + 5.69186e-06 YJR121W [cytoplasm] + 3.79457e-06 YKL016C [cytoplasm] + 1.89729e-06 YLR295C [cytoplasm] + 3.79457e-06 YML081C-A [cytoplasm] + 3.79457e-06 YPL078C [cytoplasm] + 1.89729e-06 YPL271W [cytoplasm] + 1.89729e-06 YCL005W-A [cytoplasm] + 1.89729e-06 YJL180C [cytoplasm] + 1.89729e-06 YLR393W [cytoplasm] + 1.89729e-06 YNL315C [cytoplasm] + 3.79457e-06 YOL077W-A [cytoplasm] => 2 H+ [mitochondrion] + H2O [mitochondrion] + ATP [mitochondrion]
   Genes: ATP8 [Q0080] and ATP6 [Q0085] and OLI1 [Q0130] and ATP1 [YBL099W] and ATP3 [YBR039W] and ATP16 [YDL004W] and ATP5 [YDR298C] and TIM11 [YDR322C-A] and ATP17 [YDR377W] and ATP2 [YJR121W] and ATP7 [YKL016C] and ATP14 [YLR295C] and ATP18 [YML081C-A] and ATP4 [YPL078C] and ATP15 [YPL271W] and ATP12 [YJL180C] and ATP10 [YLR393W] and ATP11 [YNL315C] and ATP19 [YOL077W-A] and VMA9 [YCL005W-A]

2056. prot_Q0085
   29098.8 protein_pool => Q0085  (cytoplasm)

2057. prot_Q0130
   7759.37 protein_pool => Q0130  (cytoplasm)

2058. prot_YBL099W
   58607.5 protein_pool => YBL099W  (cytoplasm)

2059. prot_YBR039W
   34350.2 protein_pool => YBR039W  (cytoplasm)

2060. prot_YDL004W
   17020.2 protein_pool => YDL004W  (cytoplasm)

2061. prot_YDR298C
   22814.1 protein_pool => YDR298C  (cytoplasm)

2062. prot_YDR322C-A (prot_YDR322C_A)
   10875.3 protein_pool => YDR322C-A  (cytoplasm)

2063. prot_YDR377W
   11312 protein_pool => YDR377W  (cytoplasm)

2064. prot_YJR121W
   54793.2 protein_pool => YJR121W  (cytoplasm)

2065. prot_YKL016C
   19809.4 protein_pool => YKL016C  (cytoplasm)

2066. prot_YLR295C
   14127.6 protein_pool => YLR295C  (cytoplasm)

2067. prot_YML081C-A (prot_YML081C_A)
   6687.69 protein_pool => YML081C-A  (cytoplasm)

2068. prot_YPL078C
   26924.8 protein_pool => YPL078C  (cytoplasm)

2069. prot_YPL271W
   6742.5 protein_pool => YPL271W  (cytoplasm)

2070. prot_YPR020W
   12920.9 protein_pool => YPR020W  (cytoplasm)

2071. prot_YCL005W-A (prot_YCL005W_A)
   8381.06 protein_pool => YCL005W-A  (cytoplasm)

2072. prot_YJL180C
   36553.9 protein_pool => YJL180C  (cytoplasm)

2073. prot_YLR393W
   32093.5 protein_pool => YLR393W  (cytoplasm)

2074. prot_YNL315C
   36850.9 protein_pool => YNL315C  (cytoplasm)

2075. prot_YOL077W-A (prot_YOL077W_A)
   7533.67 protein_pool => YOL077W-A  (cytoplasm)

2076. prot_YCR024C-A (prot_YCR024C_A)
   4500.53 protein_pool => YCR024C-A  (cytoplasm)

2077. prot_YEL017C-A (prot_YEL017C_A)
   4847.97 protein_pool => YEL017C-A  (cytoplasm)

2078. prot_YGL008C
   99618.4 protein_pool => YGL008C  (cytoplasm)

2079. prot_YPL036W
   102171 protein_pool => YPL036W  (cytoplasm)

2080. prot_YER005W
   71851.3 protein_pool => YER005W  (cytoplasm)

2081. nucleoside diphosphatase (r_0788)
   H2O + ADP + 0.000195132 YER005W => H+ + phosphate + AMP  (cytoplasm)
   Genes: YND1 [YER005W]

2082. nucleoside diphosphatase (r_0789)
   H2O + GDP + 0.000176322 YER005W => H+ + phosphate + GMP  (cytoplasm)
   Genes: YND1 [YER005W]

2083. nucleoside diphosphatase (r_0790)
   UDP + H2O + 0.000183788 YER005W => H+ + phosphate + UMP  (cytoplasm)
   Genes: YND1 [YER005W]

2084. nucleoside triphosphatase (r_0804_3)
   H2O + GTP + 0.000105359 YER005W => H+ + phosphate + GDP  (cytoplasm)
   Genes: YND1 [YER005W]

2085. prot_YBR110W
   51928.5 protein_pool => YBR110W  (cytoplasm)

2086. prot_YGR286C
   41883.8 protein_pool => YGR286C  (cytoplasm)

2087. prot_YNL280C
   50614.9 protein_pool => YNL280C  (cytoplasm)

2088. C-14 sterol reductase (r_0231)
   H+ + NADPH + 4,4-dimethyl-5alpha-cholesta-8,14,24-trien-3beta-ol + 0.000150921 YNL280C => NADP(+) + 14-demethyllanosterol  (cytoplasm)
   Genes: ERG24 [YNL280C]

2089. prot_YMR015C
   61333.7 protein_pool => YMR015C  (cytoplasm)

2090. prot_YGL001C
   38706 protein_pool => YGL001C  (cytoplasm)

2091. C-3 sterol dehydrogenase (4-methylzymosterol) (r_0235)
   NAD + 4beta-methylzymosterol-4alpha-carboxylic acid + 5.10729e-05 YGL001C => NADH + carbon dioxide + 3-dehydro-4-methylzymosterol  (cytoplasm)
   Genes: ERG26 [YGL001C]

2092. C-3 sterol keto reductase (4-methylzymosterol) (r_0236)
   H+ + NADPH + 3-dehydro-4-methylzymosterol + 0.000136255 YLR100W => NADP(+) + 4alpha-methylzymosterol  (cytoplasm)
   Genes: ERG27 [YLR100W]

2093. C-4 methyl sterol oxidase (r_0238)
   H+ + NADPH + oxygen + 4alpha-methylzymosterol + 0.000124616 YGR060W => H2O + NADP(+) + zymosterol intermediate 1a  (cytoplasm)
   Genes: ERG25 [YGR060W]

2094. C-4 methyl sterol oxidase (r_0239)
   H+ + NADPH + oxygen + zymosterol intermediate 1a + 6.11003e-05 YGR060W => 2 H2O + NADP(+) + zymosterol intermediate 1b  (cytoplasm)
   Genes: ERG25 [YGR060W]

2095. C-4 methyl sterol oxidase (r_0240)
   NADPH + oxygen + zymosterol intermediate 1b + 0.000431221 YGR060W => H2O + NADP(+) + zymosterol intermediate 1c  (cytoplasm)
   Genes: ERG25 [YGR060W]

2096. prot_YLR100W
   39724.2 protein_pool => YLR100W  (cytoplasm)

2097. prot_YGR060W
   36478.7 protein_pool => YGR060W  (cytoplasm)

2098. prot_YLR056W
   42729.8 protein_pool => YLR056W  (cytoplasm)

2099. prot_YMR202W
   24895.3 protein_pool => YMR202W  (cytoplasm)

2100. prot_YGL012W
   56038.9 protein_pool => YGL012W  (cytoplasm)

2101. prot_YDL090C
   48189.5 protein_pool => YDL090C  (cytoplasm)

2102. prot_YKL019W
   37507.4 protein_pool => YKL019W  (cytoplasm)

2103. prot_YJR109C
   123914 protein_pool => YJR109C  (cytoplasm)

2104. prot_YOR303W
   45361 protein_pool => YOR303W  (cytoplasm)

2105. prot_YAR035W
   77764.8 protein_pool => YAR035W  (cytoplasm)

2106. prot_YER024W
   103333 protein_pool => YER024W  (cytoplasm)

2107. prot_YML042W
   77241 protein_pool => YML042W  (cytoplasm)

2108. prot_YGR088W
   64582.5 protein_pool => YGR088W  (cytoplasm)

2109. catalase (r_0255)
   2 hydrogen peroxide + 1.95853e-07 YGR088W => 2 H2O + oxygen  (cytoplasm)
   Genes: CTT1 [YGR088W]

2110. prot_YDR256C
   58554.8 protein_pool => YDR256C  (cytoplasm)

2111. prot_YDR297W
   40733.7 protein_pool => YDR297W  (cytoplasm)

2112. prot_YMR272C
   44880.9 protein_pool => YMR272C  (cytoplasm)

2113. prot_YHL003C
   48453.9 protein_pool => YHL003C  (cytoplasm)

2114. prot_YMR298W
   17206.5 protein_pool => YMR298W  (cytoplasm)

2115. prot_YKL008C
   48991.5 protein_pool => YKL008C  (cytoplasm)

2116. prot_YLR307W
   34641.9 protein_pool => YLR307W  (cytoplasm)

2117. prot_YLR308W
   35692.8 protein_pool => YLR308W  (cytoplasm)

2118. prot_YBR023C
   131600 protein_pool => YBR023C  (cytoplasm)

2119. prot_YBR038W
   109880 protein_pool => YBR038W  (cytoplasm)

2120. prot_YNL192W
   129869 protein_pool => YNL192W  (cytoplasm)

2121. prot_YLR133W
   66316 protein_pool => YLR133W  (cytoplasm)

2122. choline kinase (r_0273)
   ATP + choline + 4.44388e-05 YLR133W => H+ + ADP + choline phosphate  (cytoplasm)
   Genes: CKI1 [YLR133W]

2123. ethanolamine kinase (r_0368_2)
   ATP + ethanolamine + 0.000110742 YLR133W => H+ + ADP + O-phosphoethanolamine  (cytoplasm)
   Genes: CKI1 [YLR133W]

2124. prot_YGR202C
   49405.5 protein_pool => YGR202C  (cytoplasm)

2125. prot_YPR060C
   29746.8 protein_pool => YPR060C  (cytoplasm)

2126. prot_YGL148W
   40837.9 protein_pool => YGL148W  (cytoplasm)

2127. prot_YLR304C
   85367.4 protein_pool => YLR304C  (cytoplasm)

2128. prot_YBR002C
   32693.3 protein_pool => YBR002C  (cytoplasm)

2129. prot_YMR101C
   40199.6 protein_pool => YMR101C  (cytoplasm)

2130. prot_YNR001C
   53359.4 protein_pool => YNR001C  (cytoplasm)

2131. prot_YCR005C
   51412.8 protein_pool => YCR005C  (cytoplasm)

2132. prot_YDR044W
   37711.2 protein_pool => YDR044W  (cytoplasm)

2133. coproporphyrinogen oxidase (O2 required) (r_0304)
   2 H+ + oxygen + coproporphyrinogen III + 3.92413e-05 YDR044W => 2 H2O + 2 carbon dioxide + protoporphyrinogen  (cytoplasm)
   Genes: HEM13 [YDR044W]

2134. prot_YBL039C
   64709.5 protein_pool => YBL039C  (cytoplasm)

2135. prot_YJR103W
   64509.9 protein_pool => YJR103W  (cytoplasm)

2136. prot_YFR055W
   36971.1 protein_pool => YFR055W  (cytoplasm)

2137. prot_YGL184C
   51828 protein_pool => YGL184C  (cytoplasm)

2138. prot_YGR155W
   56021.2 protein_pool => YGR155W  (cytoplasm)

2139. prot_YAL012W
   42541.6 protein_pool => YAL012W  (cytoplasm)

2140. prot_YJR130C
   72349.6 protein_pool => YJR130C  (cytoplasm)

2141. prot_YLR303W
   48671 protein_pool => YLR303W  (cytoplasm)

2142. prot_YNL247W
   87529.1 protein_pool => YNL247W  (cytoplasm)

2143. prot_YLR245C
   15535.9 protein_pool => YLR245C  (cytoplasm)

2144. prot_YNR012W
   56295.7 protein_pool => YNR012W  (cytoplasm)

2145. prot_YHR007C
   60719.6 protein_pool => YHR007C  (cytoplasm)

2146. cytochrome P450 lanosterol 14-alpha-demethylase (NADP) (r_0317)
   2 H+ + 3 NADPH + 3 oxygen + lanosterol + 1.2624e-05 YHR007C + 1.2624e-05 YHR042W => formate + 4 H2O + 3 NADP(+) + 4,4-dimethyl-5alpha-cholesta-8,14,24-trien-3beta-ol  (cytoplasm)
   Genes: ERG11 [YHR007C] and NCP1 [YHR042W]

2147. prot_YHR042W
   76770.9 protein_pool => YHR042W  (cytoplasm)

2148. prot_YPR062W
   17506.8 protein_pool => YPR062W  (cytoplasm)

2149. prot_YML086C
   59492.9 protein_pool => YML086C  (cytoplasm)

2150. prot_YMR041C
   38220 protein_pool => YMR041C  (cytoplasm)

2151. D-arabinose 1-dehydrogenase (NAD) (r_0320)
   NAD + D-arabinose + 0.000134607 YMR041C => H+ + NADH + D-arabinono-1,4-lactone  (cytoplasm)
   Genes: ARA2 [YMR041C]

2152. prot_YBR149W
   38883.1 protein_pool => YBR149W  (cytoplasm)

2153. prot_YKL060C
   39620.2 protein_pool => YKL060C  (cytoplasm)

2154. prot_YDL246C
   38096 protein_pool => YDL246C  (cytoplasm)

2155. D-sorbitol dehydrogenase (D-fructose producing) (r_0323_1)
   NAD + D-glucitol + 1.77257e-06 YDL246C => H+ + NADH + D-fructose  (cytoplasm)
   Genes: SOR2 [YDL246C]

2156. D-Iditol:NAD+ 2-oxidoreductase (r_4221_fwd)
   NAD + L-iditol + 4.84282e-06 YDL246C => H+ + NADH + L-sorbose  (cytoplasm)
   Genes: SOR2 [YDL246C]

2157. D-Iditol:NAD+ 2-oxidoreductase (r_4221_rvs)
   H+ + NADH + L-sorbose + 1.16964e-06 YDL246C => NAD + L-iditol  (cytoplasm)
   Genes: SOR2 [YDL246C]

2158. prot_YJR159W
   38165.1 protein_pool => YJR159W  (cytoplasm)

2159. D-sorbitol dehydrogenase (D-fructose producing) (r_0323_2)
   NAD + D-glucitol + 2.52504e-06 YJR159W => H+ + NADH + D-fructose  (cytoplasm)
   Genes: SOR1 [YJR159W]

2160. L-sorbitol dehydrogenase (L-sorbose-producing) (r_0691)
   NAD + L-glucitol + 1.15129e-06 YJR159W => H+ + NADH + L-sorbose  (cytoplasm)
   Genes: SOR1 [YJR159W]

2161. prot_YHR144C
   35645.7 protein_pool => YHR144C  (cytoplasm)

2162. prot_YDR454C
   20637.1 protein_pool => YDR454C  (cytoplasm)

2163. prot_YHR068W
   42891.8 protein_pool => YHR068W  (cytoplasm)

2164. prot_YCR036W
   36923.6 protein_pool => YCR036W  (cytoplasm)

2165. deoxyribokinase (r_0332)
   ATP + 2-deoxy-D-ribose + 3.24587e-05 YCR036W => H+ + ADP + 2-deoxy-D-ribose 5-phosphate  (cytoplasm)
   Genes: RBK1 [YCR036W]

2166. prot_YDR196C
   27339.5 protein_pool => YDR196C  (cytoplasm)

2167. prot_YNR057C
   26256.5 protein_pool => YNR057C  (cytoplasm)

2168. prot_YPL087W
   37230.4 protein_pool => YPL087W  (cytoplasm)

2169. prot_YOR236W
   24260.8 protein_pool => YOR236W  (cytoplasm)

2170. prot_YMR113W
   47850.6 protein_pool => YMR113W  (cytoplasm)

2171. prot_YDL100C
   39353.3 protein_pool => YDL100C  (cytoplasm)

2172. dihydroneopterin monophosphate dephosphorylase (r_0348)
   H2O + 7,8-dihydroneopterin 3'-phosphate + 1.88325e-05 YDL100C => phosphate + 7,8-dihydroneopterin  (cytoplasm)
   Genes: GET3 [YDL100C]

2173. prot_YLR420W
   40312.8 protein_pool => YLR420W  (cytoplasm)

2174. prot_YJR016C
   62860.5 protein_pool => YJR016C  (cytoplasm)

2175. prot_YFL053W
   62134 protein_pool => YFL053W  (cytoplasm)

2176. prot_YML070W
   62205.9 protein_pool => YML070W  (cytoplasm)

2177. prot_YJL167W
   40482.9 protein_pool => YJL167W  (cytoplasm)

2178. prot_YKL152C
   27608.3 protein_pool => YKL152C  (cytoplasm)

2179. prot_YLR172C
   33847 protein_pool => YLR172C  (cytoplasm)

2180. prot_YMR013C
   58905.6 protein_pool => YMR013C  (cytoplasm)

2181. prot_YPR183W
   30361.9 protein_pool => YPR183W  (cytoplasm)

2182. prot_YAL023C
   86868.9 protein_pool => YAL023C  (cytoplasm)

2183. prot_YDL095W
   92674.4 protein_pool => YDL095W  (cytoplasm)

2184. prot_YDL093W
   84774.8 protein_pool => YDL093W  (cytoplasm)

2185. prot_YJR143C
   87965.2 protein_pool => YJR143C  (cytoplasm)

2186. prot_YOR321W
   86321.8 protein_pool => YOR321W  (cytoplasm)

2187. prot_YJR057W
   24687.1 protein_pool => YJR057W  (cytoplasm)

2188. prot_YJR069C
   22092.7 protein_pool => YJR069C  (cytoplasm)

2189. Inosine triphosphate pyrophosphatase (ITPase) (Inosine triphosphatase) (EC 3.6.1.9) (Hydroxylaminopurine sensitivity protein 1) (Non-canonical purine NTP pyrophosphatase) (Non-standard purine NTP pyrophosphatase) (Nucleoside-triphosphate diphosphatase) (Nucleoside-triphosphate pyrophosphatase) (NTPase) (r_4269_rvs)
   H+ + diphosphate + 2'-deoxyribonucleoside 5'-phosphate + 1.08552e-06 YJR069C => H2O + 2'-deoxyribonucleoside 5'-triphosphate  (cytoplasm)
   Genes: HAM1 [YJR069C]

2190. Inosine triphosphate pyrophosphatase (ITPase) (Inosine triphosphatase) (EC 3.6.1.9) (Hydroxylaminopurine sensitivity protein 1) (Non-canonical purine NTP pyrophosphatase) (Non-standard purine NTP pyrophosphatase) (Nucleoside-triphosphate diphosphatase) (Nucleoside-triphosphate pyrophosphatase) (NTPase) (r_4269_fwd)
   H2O + 2'-deoxyribonucleoside 5'-triphosphate => H+ + diphosphate + 2'-deoxyribonucleoside 5'-phosphate  (cytoplasm)
   Genes: HAM1 [YJR069C]

2191. prot_YBR252W
   15307.2 protein_pool => YBR252W  (cytoplasm)

2192. prot_YJR153W
   37286.4 protein_pool => YJR153W  (cytoplasm)

2193. prot_YPL281C
   47327.1 protein_pool => YPL281C  (cytoplasm)

2194. prot_YGR254W
   46815.6 protein_pool => YGR254W  (cytoplasm)

2195. prot_YHR174W
   46913.7 protein_pool => YHR174W  (cytoplasm)

2196. prot_YMR323W
   47312.2 protein_pool => YMR323W  (cytoplasm)

2197. prot_YOR393W
   47327.1 protein_pool => YOR393W  (cytoplasm)

2198. prot_YDR147W
   61656.3 protein_pool => YDR147W  (cytoplasm)

2199. ethanolamine kinase (r_0368_1)
   ATP + ethanolamine + 1.47378e-05 YDR147W => H+ + ADP + O-phosphoethanolamine  (cytoplasm)
   Genes: EKI1 [YDR147W]

2200. prot_YOR126C
   27345.9 protein_pool => YOR126C  (cytoplasm)

2201. prot_YDR261C
   63507.2 protein_pool => YDR261C  (cytoplasm)

2202. prot_YGR282C
   34118.1 protein_pool => YGR282C  (cytoplasm)

2203. prot_YLR300W
   51310.4 protein_pool => YLR300W  (cytoplasm)

2204. prot_YNR067C
   121063 protein_pool => YNR067C  (cytoplasm)

2205. prot_YOR190W
   51808.8 protein_pool => YOR190W  (cytoplasm)

2206. prot_YPL069C
   38651.1 protein_pool => YPL069C  (cytoplasm)

2207. prot_YER015W
   83437 protein_pool => YER015W  (cytoplasm)

2208. prot_YOR176W
   44595.6 protein_pool => YOR176W  (cytoplasm)

2209. prot_YKR066C
   40352.5 protein_pool => YKR066C  (cytoplasm)

2210. prot_Q0045
   58797.6 protein_pool => Q0045  (cytoplasm)

2211. prot_Q0250
   28566.9 protein_pool => Q0250  (cytoplasm)

2212. prot_Q0275
   30359.4 protein_pool => Q0275  (cytoplasm)

2213. prot_YDL067C
   6963.13 protein_pool => YDL067C  (cytoplasm)

2214. prot_YGL187C
   17142.4 protein_pool => YGL187C  (cytoplasm)

2215. prot_YGL191W
   15021 protein_pool => YGL191W  (cytoplasm)

2216. prot_YHR051W
   17341.4 protein_pool => YHR051W  (cytoplasm)

2217. prot_YIL111W
   17196.5 protein_pool => YIL111W  (cytoplasm)

2218. prot_YLR038C
   9787.78 protein_pool => YLR038C  (cytoplasm)

2219. prot_YLR395C
   8906.56 protein_pool => YLR395C  (cytoplasm)

2220. prot_YMR256C
   6932.3 protein_pool => YMR256C  (cytoplasm)

2221. prot_YNL052W
   17140.3 protein_pool => YNL052W  (cytoplasm)

2222. prot_YDR231C
   23757.8 protein_pool => YDR231C  (cytoplasm)

2223. prot_YGR062C
   35649.9 protein_pool => YGR062C  (cytoplasm)

2224. prot_YHR116W
   17317.6 protein_pool => YHR116W  (cytoplasm)

2225. prot_YJL003W
   14076.9 protein_pool => YJL003W  (cytoplasm)

2226. prot_YLL018C-A (prot_YLL018C_A)
   11105.4 protein_pool => YLL018C-A  (cytoplasm)

2227. prot_YPL132W
   34043.8 protein_pool => YPL132W  (cytoplasm)

2228. prot_Q0105
   43655.5 protein_pool => Q0105  (cytoplasm)

2229. prot_YBL045C
   50227.2 protein_pool => YBL045C  (cytoplasm)

2230. prot_YDR529C
   14564.7 protein_pool => YDR529C  (cytoplasm)

2231. prot_YEL024W
   23364.8 protein_pool => YEL024W  (cytoplasm)

2232. prot_YFR033C
   17256.8 protein_pool => YFR033C  (cytoplasm)

2233. prot_YGR183C
   7476.22 protein_pool => YGR183C  (cytoplasm)

2234. prot_YHR001W-A (prot_YHR001W_A)
   8592.85 protein_pool => YHR001W-A  (cytoplasm)

2235. prot_YJL166W
   10974.4 protein_pool => YJL166W  (cytoplasm)

2236. prot_YOR065W
   34054.2 protein_pool => YOR065W  (cytoplasm)

2237. prot_YPR191W
   40477.6 protein_pool => YPR191W  (cytoplasm)

2238. prot_YDL045C
   35545.8 protein_pool => YDL045C  (cytoplasm)

2239. prot_YLR011W
   21280.4 protein_pool => YLR011W  (cytoplasm)

2240. prot_YOR388C
   41713.8 protein_pool => YOR388C  (cytoplasm)

2241. prot_YGR204W
   102204 protein_pool => YGR204W  (cytoplasm)

2242. prot_YBR084W
   106216 protein_pool => YBR084W  (cytoplasm)

2243. prot_YLR345W
   58385.1 protein_pool => YLR345W  (cytoplasm)

2244. prot_YJL155C
   52594.3 protein_pool => YJL155C  (cytoplasm)

2245. prot_YLR377C
   38262.2 protein_pool => YLR377C  (cytoplasm)

2246. prot_YPL262W
   53151.2 protein_pool => YPL262W  (cytoplasm)